Transport [c, m] in Saccharomyces cerevisiae S288C
Subsystem of The Consensus Genome-Scale Metabolic Model of Yeast (hongzhonglu/digital_cell_course), a genome-scale metabolic model of Saccharomyces cerevisiae S288C. It holds 101 reactions and 23 genes.

reaction | equation | compartment | EC | gene rule | PMID
3-hexaprenyl-4,5-dihydroxybenzoate transport | 3-hexaprenyl-4,5-dihydroxybenzoic acid [cytoplasm] <-> 3-hexaprenyl-4,5-dihydroxybenzoic acid [mitochondrion] | several | - | - | 11583838
ADP/ATP transporter | ADP [cytoplasm] + ATP [mitochondrion] <-> ADP [mitochondrion] + ATP [cytoplasm] | several | - | PET9 or AAC3 or AAC1 | 22672422, 7003152, 14998997
coenzyme A transport | CoA [cytoplasm] -> CoA [mitochondrion] | several | - | LEU5 | 11158296
D-lactate transport | (R)-lactate [cytoplasm] + H+ [cytoplasm] -> (R)-lactate [mitochondrion] + H+ [mitochondrion] | several | - | - | 14871487
D-lactate/pyruvate antiport | (R)-lactate [cytoplasm] + pyruvate [mitochondrion] <-> (R)-lactate [mitochondrion] + pyruvate [cytoplasm] | several | - | - | 14871487
GTP/GDP translocase | GDP [mitochondrion] + GTP [cytoplasm] + H+ [cytoplasm] -> GDP [cytoplasm] + GTP [mitochondrion] + H+ [mitochondrion] | several | - | GGC1 | 14998997
iron (II) transport | iron(2+) [cytoplasm] -> iron(2+) [mitochondrion] | several | - | MRS3 or MRS4 | 9660806
isopentenyl diphosphate transport | isopentenyl diphosphate [cytoplasm] <-> isopentenyl diphosphate [mitochondrion] | several | - | - | 11583838
L-glutamate transport | L-glutamate [cytoplasm] -> L-glutamate [mitochondrion] | several | - | AGC1 | 14622413
ornithine transport | H+ [cytoplasm] + ornithine [mitochondrion] -> H+ [mitochondrion] + ornithine [cytoplasm] | several | - | ORT1 | 10428783
pentaprenyl diphosphate transport | pentaprenyl diphosphate [cytoplasm] <-> pentaprenyl diphosphate [mitochondrion] | several | - | - | 11583838
phosphate transport | H+ [cytoplasm] + phosphate [cytoplasm] -> H+ [mitochondrion] + phosphate [mitochondrion] | several | - | PIC2 or MIR1 | -
succinate-fumarate transport | fumarate [mitochondrion] + succinate [cytoplasm] -> fumarate [cytoplasm] + succinate [mitochondrion] | several | - | SFC1 | 9395087
2-dehydro-3-deoxy-D-arabino-heptonate7-phohsphate transport | 7-phospho-2-dehydro-3-deoxy-D-arabino-heptonic acid [cytoplasm] <-> 7-phospho-2-dehydro-3-deoxy-D-arabino-heptonic acid [mitochondrion] | several | - | - | -
2-dehydropantoate transport | 2-dehydropantoate [cytoplasm] <-> 2-dehydropantoate [mitochondrion] | several | - | - | -
2-isopropylmalate transport | 2-isopropylmalate [cytoplasm] <-> 2-isopropylmalate [mitochondrion] | several | - | OAC1 | -
2-methyl-1-butanol transport | 2-methylbutanol [cytoplasm] <-> 2-methylbutanol [mitochondrion] | several | - | - | -
2-methylbutanal transport | 2-methylbutanal [cytoplasm] <-> 2-methylbutanal [mitochondrion] | several | - | - | -
2-methylpropanal transport | isobutyraldehyde [cytoplasm] <-> isobutyraldehyde [mitochondrion] | several | - | - | -
2-oxobutanoate transporter | 2-oxobutanoate [cytoplasm] <-> 2-oxobutanoate [mitochondrion] | several | - | AQR1 or JEN1 | -
2-phenylethanol transport | 2-phenylethanol [mitochondrion] <-> 2-phenylethanol [cytoplasm] | several | - | - | -
3-carboxy-4-methyl-2-oxopentanoate transport | (2S)-2-isopropyl-3-oxosuccinate [cytoplasm] <-> (2S)-2-isopropyl-3-oxosuccinate [mitochondrion] | several | - | - | -
3-methyl-2-oxopentanoate transport | (S)-3-methyl-2-oxopentanoate [cytoplasm] <-> (S)-3-methyl-2-oxopentanoate [mitochondrion] | several | - | - | -
3-methylbutanal transport | 3-methylbutanal [cytoplasm] <-> 3-methylbutanal [mitochondrion] | several | - | - | -
3-octaprenyl-4-hydroxybenzoate transport | 3-hexaprenyl-4-hydroxybenzoic acid [cytoplasm] <-> 3-hexaprenyl-4-hydroxybenzoic acid [mitochondrion] | several | - | - | -
4-aminobenzoate transport | 4-aminobenzoate [cytoplasm] <-> 4-aminobenzoate [mitochondrion] | several | - | - | -
4-aminobutanal transport | 4-aminobutanal [cytoplasm] <-> 4-aminobutanal [mitochondrion] | several | - | - | -
4-aminobutyrate transport | gamma-aminobutyrate [cytoplasm] <-> gamma-aminobutyrate [mitochondrion] | several | - | - | -
4-hydroxy-2-oxoglutarate transport | 4-hydroxy-2-oxoglutarate [cytoplasm] <-> 4-hydroxy-2-oxoglutarate [mitochondrion] | several | - | - | -
4-hydroxybenzoate transport | 4-hydroxybenzoate [cytoplasm] <-> 4-hydroxybenzoate [mitochondrion] | several | - | - | -
5-aminolevulinate transport | 5-aminolevulinate [cytoplasm] <-> 5-aminolevulinate [mitochondrion] | several | - | - | -
acetaldehyde transport | acetaldehyde [mitochondrion] <-> acetaldehyde [cytoplasm] | several | - | - | -
adenine transport | adenine [cytoplasm] <-> adenine [mitochondrion] | several | - | - | -
CO2 transport | CO2 [cytoplasm] <-> CO2 [mitochondrion] | several | - | - | -
D-erythrose 4-phosphate transport | D-erythrose 4-phosphate [cytoplasm] <-> D-erythrose 4-phosphate [mitochondrion] | several | - | - | -
dhnpt transport | 7,8-dihydroneopterin [cytoplasm] <-> 7,8-dihydroneopterin [mitochondrion] | several | - | - | -
dihydrofolate transport | dihydrofolic acid [cytoplasm] <-> dihydrofolic acid [mitochondrion] | several | - | - | -
dihydropteroate transport | 7,8-dihydropteroate [cytoplasm] <-> 7,8-dihydropteroate [mitochondrion] | several | - | - | -
dihydroxyacetone phosphate transport | dihydroxyacetone phosphate [mitochondrion] <-> dihydroxyacetone phosphate [cytoplasm] | several | - | - | 22672422
ethanol transport, mitochondrial | ethanol [cytoplasm] <-> ethanol [mitochondrion] | several | - | - | -
farnesyl diphosphate transport | farnesyl diphosphate [cytoplasm] <-> farnesyl diphosphate [mitochondrion] | several | - | - | -
formate transport | formate [mitochondrion] -> formate [cytoplasm] | several | - | - | -
glycerol-3-phosphate shuttle | glycerol 3-phosphate [cytoplasm] <-> glycerol 3-phosphate [mitochondrion] | several | - | - | 22672422
glycine transport | L-glycine [cytoplasm] <-> L-glycine [mitochondrion] | several | - | YMC1 | -
glycoaldehyde transport | glycolaldehyde [cytoplasm] <-> glycolaldehyde [mitochondrion] | several | - | - | -
guanine transport | guanine [cytoplasm] <-> guanine [mitochondrion] | several | - | - | -
guanosine transport | guanosine [cytoplasm] -> guanosine [mitochondrion] | several | - | - | -
hydroxymethylglutaryl-CoA transport | 3-hydroxy-3-methylglutaryl-CoA [cytoplasm] <-> 3-hydroxy-3-methylglutaryl-CoA [mitochondrion] | several | - | - | -
indole-3-acetaldehyde transport | indol-3-ylacetaldehyde [cytoplasm] <-> indol-3-ylacetaldehyde [mitochondrion] | several | - | - | -
indole-3-acetate transport | indole-3-acetate [cytoplasm] <-> indole-3-acetate [mitochondrion] | several | - | - | -
isoamyl alcohol transport | isoamylol [cytoplasm] <-> isoamylol [mitochondrion] | several | - | - | -
isobutyl alcohol transport | isobutanol [cytoplasm] <-> isobutanol [mitochondrion] | several | - | - | -
L-alanine transport | L-alanine [mitochondrion] -> L-alanine [cytoplasm] | several | - | - | -
L-erythro-4-hydroxyglutamate transport | erythro-4-hydroxy-L-glutamic acid [cytoplasm] <-> erythro-4-hydroxy-L-glutamic acid [mitochondrion] | several | - | - | -
L-isoleucine transport | L-isoleucine [mitochondrion] -> L-isoleucine [cytoplasm] | several | - | - | -
L-proline transport | L-proline [cytoplasm] <-> L-proline [mitochondrion] | several | - | - | -
NH3 transport | ammonium [cytoplasm] <-> ammonium [mitochondrion] | several | - | - | -
O2 transport | oxygen [cytoplasm] <-> oxygen [mitochondrion] | several | - | - | -
panthetheine 4'-phosphate transport | pantetheine 4'-phosphate [cytoplasm] <-> pantetheine 4'-phosphate [mitochondrion] | several | - | - | -
phenylacetaldehyde transport | phenylacetaldehyde [cytoplasm] <-> phenylacetaldehyde [mitochondrion] | several | - | - | -
phenylalanine transport | L-phenylalanine [cytoplasm] -> L-phenylalanine [mitochondrion] | several | - | - | -
protoporphyrinogen IX transport | protoporphyrinogen [cytoplasm] <-> protoporphyrinogen [mitochondrion] | several | - | - | -
PRPP transport | PRPP [cytoplasm] <-> PRPP [mitochondrion] | several | - | - | -
pyrophosphate transport | diphosphate [cytoplasm] <-> diphosphate [mitochondrion] | several | - | - | -
quinolinate transport | quinolinate [cytoplasm] <-> quinolinate [mitochondrion] | several | - | - | -
riboflavin transport | riboflavin [cytoplasm] -> riboflavin [mitochondrion] | several | - | - | -
S-adenosyl-L-homocysteine transport | S-adenosyl-L-homocysteine [cytoplasm] <-> S-adenosyl-L-homocysteine [mitochondrion] | several | - | - | -
serine transport | L-serine [cytoplasm] <-> L-serine [mitochondrion] | several | - | GNP1 | -
tryptophan transport | L-tryptophan [cytoplasm] -> L-tryptophan [mitochondrion] | several | - | - | -
tryptophol transport | tryptophol [cytoplasm] <-> tryptophol [mitochondrion] | several | - | - | -
tyrosine transport | L-tyrosine [cytoplasm] -> L-tyrosine [mitochondrion] | several | - | - | -
valine transport | L-valine [cytoplasm] <-> L-valine [mitochondrion] | several | - | - | -
water diffusion | H2O [cytoplasm] <-> H2O [mitochondrion] | several | - | - | -
proton leak | H+ [cytoplasm] -> H+ [mitochondrion] | several | - | - | 22672422
heme a transport | heme a [mitochondrion] <-> heme a [cytoplasm] | several | - | - | -
Magnesium transporter MRS2, mitochondrial (RNA-splicing protein MRS2) | Mg(2+) [cytoplasm] <-> Mg(2+) [mitochondrion] | several | - | MRS2 or MFM1 | -
N-acetyl-L-glutamate transport | N-acetyl-L-glutamate [cytoplasm] <-> N-acetyl-L-glutamate [mitochondrion] | several | - | - | -
nicotinate transport | H+ [cytoplasm] + nicotinate [cytoplasm] <-> H+ [mitochondrion] + nicotinate [mitochondrion] | several | - | - | -
propionyl-CoA transport | ATP [cytoplasm] + H2O [cytoplasm] + propionyl-CoA [cytoplasm] -> ADP [mitochondrion] + H+ [mitochondrion] + phosphate [mitochondrion] + propionyl-CoA [mitochondrion] | several | - | - | -
oleate transport | oleate [cytoplasm] <-> oleate [mitochondrion] | several | - | - | -
L-glutamine transport | L-glutamine [cytoplasm] <-> L-glutamine [mitochondrion] | several | - | - | -
O-acetyl-L-serine transport | O-acetyl-L-serine [cytoplasm] <-> O-acetyl-L-serine [mitochondrion] | several | - | - | -
hydrogen sulfide transport | hydrogen sulfide [cytoplasm] <-> hydrogen sulfide [mitochondrion] | several | - | - | -
L-cysteinylglycine transport | H+ [cytoplasm] + L-cysteinylglycine [cytoplasm] <-> H+ [mitochondrion] + L-cysteinylglycine [mitochondrion] | several | - | - | -
thiosulfate transport | thiosulfate [cytoplasm] <-> thiosulfate [mitochondrion] | several | - | - | -
sulphite transport | sulphite [cytoplasm] <-> sulphite [mitochondrion] | several | - | - | -
ethyl hexanoate transport, mitochondrial | ethyl hexanoate [mitochondrion] <-> ethyl hexanoate [cytoplasm] | several | - | - | -
ethyl octanoate transport, mitochondrial | ethyl octanoate [mitochondrion] <-> ethyl octanoate [cytoplasm] | several | - | - | -
ethyl butanoate transport, mitochondrial | ethyl butanoate [mitochondrion] <-> ethyl butanoate [cytoplasm] | several | - | - | -
hexyl acetate transport, mitochondrial | hexyl acetate [mitochondrion] -> hexyl acetate [cytoplasm] | several | - | - | -
ethyl decanoate transport, mitochondrial | ethyl decanoate [mitochondrion] -> ethyl decanoate [cytoplasm] | several | - | - | -
ethyl acetate transport, mitochondrial | ethyl acetate [mitochondrion] -> ethyl acetate [cytoplasm] | several | - | - | -
1-propyl alcohol transport, mitochondrial | propanol [mitochondrion] <-> propanol [cytoplasm] | several | - | - | -
methionol transport, mitochondrial | methionol [mitochondrion] <-> methionol [cytoplasm] | several | - | - | -
tyrosol transport, mitochondrial | tyrosol [mitochondrion] <-> tyrosol [cytoplasm] | several | - | - | -
ethyl propionate transport, mitochondrial | ethyl propionate [mitochondrion] <-> ethyl propionate [cytoplasm] | several | - | - | -
polyphosphate transport, c-m | H+ [cytoplasm] + polyphosphate [cytoplasm] <-> H+ [mitochondrion] + polyphosphate [mitochondrion] | several | - | - | -
2-oxoadipate and 2-oxoglutarate transport | 2-oxoadipic acid [mitochondrion] + 2-oxoglutarate [cytoplasm] <-> 2-oxoadipic acid [cytoplasm] + 2-oxoglutarate [mitochondrion] | several | - | ODC2 or ODC1 | 16844075, 11013234
AKG transporter, mitochonrial | 2-oxoglutarate [cytoplasm] + citrate [mitochondrion] <-> 2-oxoglutarate [mitochondrion] + citrate [cytoplasm] | several | - | YHM2 | 20371607
oxoglutarate/malate exchange | (S)-malate [cytoplasm] + 2-oxoglutarate [mitochondrion] -> (S)-malate [mitochondrion] + 2-oxoglutarate [cytoplasm] | several | - | ODC2 or ODC1 | 16844075
citrate transport | citrate [cytoplasm] + phosphoenolpyruvate [mitochondrion] <-> citrate [mitochondrion] + phosphoenolpyruvate [cytoplasm] | several | - | CTP1 | -